One subsystem of 1008457.3 (emmamglass/ProbioticsAndWomensHealth), a genome-scale metabolic model of Myroides injenensis M09-0166: 9 reactions and 10 genes.
The model file names no subsystems; reactions are grouped by the subsystem or pathway that their identifiers have in BiGG, VMH, KEGG or MetaCyc, so a group may be only a fragment of its pathway.
The model names genes by KEGG entries, such as ssyi:EKG83_10515. These are probably homologs, not this organism's own genes.

1. GDP-6-deoxy-D-talose:NADP+ 4-oxidoreductase, EC 1.1.1.135
   GDP-6-deoxy-D-talose + NADP <-> GDP-4-dehydro-D-rhamnose + NADPH + H+  (cytosol)
   Genes: ssyi:EKG83_10515

2. GDP-6-deoxy-D-talose:NAD+ 4-oxidoreductase, EC 1.1.1.135
   GDP-6-deoxy-D-talose + NAD <-> NADH + H+ + GDP-4-dehydro-D-rhamnose  (cytosol)
   Genes: ssyi:EKG83_10515

3. D-Allose-6-Phosphate Aldose-Ketose-Isomerase, EC 5.3.1.-
   D-Allose 6-phosphate <-> Allulose 6-phosphate  (cytosol)
   Genes: myr:MYRA21_1139

4. Mannose-1-Phosphate Guanylyltransferase, EC 2.7.7.13
   D-Mannose1-phosphate + GTP -> GDP-mannose + PPi  (cytosol)
   Genes: myr:MYRA21_0674 or ful:C4N20_04100 or arc:ABLL_2688

5. beta-D-Fructan fructohydrolase, EC 3.2.1.80
   Levan + H2O <-> D-Fructose  (cytosol)
   Genes: dys:G7050_17255

6. ATP:D-fructose 6-phosphotransferase, EC 2.7.1.1, 2.7.1.4
   ATP + D-Fructose <-> ADP + H+ + 6-O-phosphonato-beta-D-fructofuranose  (cytosol)
   Genes: myz:BK054_06400

7. D-mannose-6-phosphate aldose-ketose-isomerase, EC 5.3.1.8
   D-mannose-6-phosphate <-> 6-O-phosphonato-beta-D-fructofuranose  (cytosol)
   Genes: myz:BK054_01485 or arc:ABLL_2688

8. D-Fructose 1-phosphate D-glyceraldehyde-3-phosphate-lyase, EC 4.1.2.13
   D-fructose-1-phosphate <-> Glycerone-phosphate + D-Glyceraldehyde  (cytosol)
   Genes: myr:MYRA21_1838

9. D-Mannose 6-phosphate 1,6-phosphomutase, EC 5.4.2.8
   D-Mannose1-phosphate <-> D-mannose-6-phosphate  (cytosol)
   Genes: myr:MYRA21_3687

Subsystem: Fructose and mannose metabolism